One subsystem of miBC2022_Adlercreutzia_aquisgranensis_DSM108611-draft (thh32/MiMiC2), a genome-scale metabolic model of an organism or community that the file does not name: 47 reactions and 1 gene.

reaction | equation | compartment | EC | gene rule | PMID
Butanoate:CoA ligase (AMP-forming) | ATP + CoA + Butyrate -> H+ + AMP + PPi + Butyryl-CoA | cytosol | 6.2.1.3 | NODE_2_length_231501_cov_405.541759_181811_183469 | -
FACOAL140(ISO) | ATP + CoA + fa1 -> AMP + PPi + fa1coa | cytosol | 6.2.1.3 | NODE_2_length_231501_cov_405.541759_181811_183469 | -
FACOAL150(anteiso) | ATP + CoA + fa4 -> AMP + PPi + fa4coa | cytosol | 6.2.1.3 | NODE_2_length_231501_cov_405.541759_181811_183469 | -
FACOAL150(ISO) | ATP + CoA + fa3 -> AMP + PPi + fa3coa | cytosol | 6.2.1.3 | NODE_2_length_231501_cov_405.541759_181811_183469 | -
FACOAL160(ISO) | ATP + CoA + fa6 -> AMP + PPi + fa6coa | cytosol | 6.2.1.3 | NODE_2_length_231501_cov_405.541759_181811_183469 | -
FACOAL170(anteiso) | ATP + CoA + fa12 -> AMP + PPi + fa12coa | cytosol | 6.2.1.3 | NODE_2_length_231501_cov_405.541759_181811_183469 | -
FACOAL170(ISO) | ATP + CoA + fa11 -> AMP + PPi + fa11coa | cytosol | 6.2.1.3 | NODE_2_length_231501_cov_405.541759_181811_183469 | -
fatty-acid-CoA ligase (decanoate transport via vectoral Co-A coupling) | ATP [cytosol] + CoA [cytosol] + H+ [extracellular space] + Decanoate [extracellular space] -> 2 H+ [cytosol] + AMP [cytosol] + PPi [cytosol] + Decanoyl-CoA [cytosol] | several | 6.2.1.3 | NODE_2_length_231501_cov_405.541759_181811_183469 | -
decanoyl-CoA hydrolase | H2O + Decanoyl-CoA -> H+ + CoA + Decanoate | cytosol | 3.1.2.2 | - | -
fatty-acid--CoA ligase (decanoate), peroxisomal | ATP + CoA + Decanoate -> H+ + AMP + PPi + Decanoyl-CoA | cytosol | 6.2.1.3 | NODE_2_length_231501_cov_405.541759_181811_183469 | -
fatty-acid-CoA ligase (dodecanoate transport via vectoral Co-A coupling) | ATP [cytosol] + CoA [cytosol] + H+ [extracellular space] + ddca [extracellular space] -> 2 H+ [cytosol] + AMP [cytosol] + PPi [cytosol] + Lauroyl-CoA [cytosol] | several | 6.2.1.3 | NODE_2_length_231501_cov_405.541759_181811_183469 | -
lauroyl-CoA hydrolase | H2O + Lauroyl-CoA -> H+ + CoA + ddca | cytosol | 3.1.2.2 | - | -
acyl-coenzyme A ligase | ATP + CoA + ddca -> H+ + AMP + PPi + Lauroyl-CoA | cytosol | 6.2.1.3 | NODE_2_length_231501_cov_405.541759_181811_183469 | -
fatty-acid-CoA ligase (tetradecanoate transport via vectoral Co-A coupling) | ATP [cytosol] + CoA [cytosol] + H+ [extracellular space] + Myristic acid [extracellular space] -> 2 H+ [cytosol] + AMP [cytosol] + PPi [cytosol] + Myristoyl-CoA [cytosol] | several | 6.2.1.3 | NODE_2_length_231501_cov_405.541759_181811_183469 | -
myristoyl-CoA hydrolase | H2O + Myristoyl-CoA -> H+ + CoA + Myristic acid | cytosol | 3.1.2.2 | - | -
acyl-coenzyme A ligase | ATP + CoA + Myristic acid -> H+ + AMP + PPi + Myristoyl-CoA | cytosol | 6.2.1.3 | NODE_2_length_231501_cov_405.541759_181811_183469 | -
fatty-acid-CoA ligase (tetradecenoate transport via vectoral Co-A coupling) | ATP [cytosol] + CoA [cytosol] + H+ [extracellular space] + tetradecenoate [extracellular space] -> H+ [cytosol] + AMP [cytosol] + PPi [cytosol] + Tetradecenoyl-CoA [cytosol] | several | 6.2.1.3 | NODE_2_length_231501_cov_405.541759_181811_183469 | -
fatty-acid-CoA ligase (hexadecanoate transport via vectoral Co-A coupling) | ATP [cytosol] + CoA [cytosol] + H+ [extracellular space] + Palmitate [extracellular space] -> 2 H+ [cytosol] + AMP [cytosol] + PPi [cytosol] + Palmitoyl-CoA [cytosol] | several | 6.2.1.3 | NODE_2_length_231501_cov_405.541759_181811_183469 | -
Palmitoyl-CoA hydrolase | H2O + Palmitoyl-CoA -> H+ + CoA + Palmitate | cytosol | 3.1.2.2 | - | -
Palmitate:CoA ligase (AMP-forming) | ATP + CoA + Palmitate -> H+ + AMP + PPi + Palmitoyl-CoA | cytosol | 6.2.1.3 | NODE_2_length_231501_cov_405.541759_181811_183469 | -
fatty-acid-CoA ligase (hexadecenoate transport via vectoral Co-A coupling) | ATP [cytosol] + CoA [cytosol] + H+ [extracellular space] + hexadecenoate [extracellular space] -> H+ [cytosol] + AMP [cytosol] + PPi [cytosol] + Hexadecenoyl-CoA [cytosol] | several | 6.2.1.3 | NODE_2_length_231501_cov_405.541759_181811_183469 | -
fatty-acid-CoA ligase (octadecanoate transport via vectoral Co-A coupling) | ATP [cytosol] + CoA [cytosol] + H+ [extracellular space] + ocdca [extracellular space] -> 2 H+ [cytosol] + AMP [cytosol] + PPi [cytosol] + strcoa [cytosol] | several | 6.2.1.3 | NODE_2_length_231501_cov_405.541759_181811_183469 | -
Stearoyl-CoA hydrolase | H2O + strcoa -> H+ + CoA + ocdca | cytosol | 3.1.2.2 | - | -
acyl-coenzyme A ligase | ATP + CoA + ocdca -> H+ + AMP + PPi + strcoa | cytosol | 6.2.1.3 | NODE_2_length_231501_cov_405.541759_181811_183469 | -
fatty-acid-CoA ligase (octadecenoate transport via vectoral Co-A coupling) | ATP [cytosol] + CoA [cytosol] + H+ [extracellular space] + octadecenoate [extracellular space] -> H+ [cytosol] + AMP [cytosol] + PPi [cytosol] + Octadecenoyl-CoA [cytosol] | several | 6.2.1.3 | NODE_2_length_231501_cov_405.541759_181811_183469 | -
fatty-acid-CoA ligase (hexanoate transport via vectoral Co-A coupling) | ATP [cytosol] + CoA [cytosol] + H+ [extracellular space] + Hexanoate [extracellular space] -> 2 H+ [cytosol] + AMP [cytosol] + PPi [cytosol] + Hexanoyl-CoA [cytosol] | several | 6.2.1.3 | NODE_2_length_231501_cov_405.541759_181811_183469 | -
fatty-acid-CoA ligase (octanoate transport via vectoral Co-A coupling) | ATP [cytosol] + CoA [cytosol] + H+ [extracellular space] + octanoate [extracellular space] -> 2 H+ [cytosol] + AMP [cytosol] + PPi [cytosol] + Octanoyl-CoA [cytosol] | several | 6.2.1.3 | NODE_2_length_231501_cov_405.541759_181811_183469 | -
octanoyl-CoA ligase | ATP + CoA + octanoate -> H+ + AMP + PPi + Octanoyl-CoA | cytosol | 6.2.1.3 | NODE_2_length_231501_cov_405.541759_181811_183469 | -
fatty-acid--CoA ligase (octadecynoate) | ATP + CoA + octadecynoate -> AMP + PPi + Octadecynoyl-CoA | cytosol | 6.2.1.3 | NODE_2_length_231501_cov_405.541759_181811_183469 | -
fatty-acid--CoA ligase (Iso-C16:1) | ATP + CoA + Fatty acid (Iso-C16:1) <-> H+ + AMP + PPi + Iso-C16:1 CoA | cytosol | 6.2.1.3 | NODE_2_length_231501_cov_405.541759_181811_183469 | -
fatty-acid--CoA ligase (anteiso-C17:1) | ATP + CoA + Fatty acid (Anteiso-C17:1) <-> H+ + AMP + PPi + Anteiso-C17:1 CoA | cytosol | 6.2.1.3 | NODE_2_length_231501_cov_405.541759_181811_183469 | -
fatty-acid--CoA ligase (Iso-C17:1) | ATP + CoA + Fatty acid (Iso-C17:1) <-> H+ + AMP + PPi + Iso-C17:1 CoA | cytosol | 6.2.1.3 | NODE_2_length_231501_cov_405.541759_181811_183469 | -
fatty-acid--CoA ligase (Iso-C14:0) | ATP + CoA + fa1 -> AMP + PPi + Iso-C14:0 CoA | cytosol | 6.2.1.3 | NODE_2_length_231501_cov_405.541759_181811_183469 | -
fatty-acid--CoA ligase (anteiso-C15:0) | ATP + CoA + fa4 -> AMP + PPi + Anteiso-C15:0 CoA | cytosol | 6.2.1.3 | NODE_2_length_231501_cov_405.541759_181811_183469 | -
fatty-acid--CoA ligase (Iso-C15:0) | ATP + CoA + fa3 -> AMP + PPi + Iso-C15:0 CoA | cytosol | 6.2.1.3 | NODE_2_length_231501_cov_405.541759_181811_183469 | -
fatty-acid--CoA ligase (Iso-C16:0) | ATP + CoA + fa6 -> AMP + PPi + Iso-C16:0 CoA | cytosol | 6.2.1.3 | NODE_2_length_231501_cov_405.541759_181811_183469 | -
fatty-acid--CoA ligase (Iso-C17:0) | ATP + CoA + fa11 -> AMP + PPi + Iso-C17:0 CoA | cytosol | 6.2.1.3 | NODE_2_length_231501_cov_405.541759_181811_183469 | -
Icosanoyl-CoA hydrolase | H2O + Icosanoyl-CoA -> 2 H+ + CoA + Arachidic acid | cytosol | 3.1.2.2 | - | -
Oleoyl-CoA hydrolase | H2O + Oleoyl-CoA -> H+ + CoA + Oleate | cytosol | 3.1.2.2 | - | -
acyl coa transferase (c18:1(c9)) | ATP + CoA + Oleate -> H+ + AMP + PPi + cis-octadec-9-enoyl-coa | cytosol | 6.2.1.3 | NODE_2_length_231501_cov_405.541759_181811_183469 | -
Linoleoyl-CoA hydrolase | H2O + Linoleoyl-CoA -> 2 H+ + CoA + Linoleate | cytosol | 3.1.2.2 | - | -
rxn11713 | H2O + alpha-Linolenoyl-CoA -> 2 H+ + CoA + Linolenate | cytosol | 3.1.2.2 | - | -
rxn11714 | H2O + (5Z,8Z,11Z,14Z,17Z)-Icosapentaenoyl-CoA -> 2 H+ + CoA + Eicosapentaenoic acid | cytosol | 3.1.2.2 | - | -
rxn11715 | H2O + (4Z,7Z,10Z,13Z,16Z,19Z)-Docosahexaenoyl-CoA -> 2 H+ + CoA + Docosahexaenoic acid | cytosol | 3.1.2.2 | - | -
rxn11716 | H2O + gamma-Linolenoyl-CoA -> 2 H+ + CoA + Gamolenic acid | cytosol | 3.1.2.2 | - | -
rxn11717 | H2O + 8,11,14-Icosatrienoyl-CoA -> 2 H+ + CoA + 8,11,14-Icosatrienoate | cytosol | 3.1.2.2 | - | -
rxn11718 | H2O + Arachidonyl-CoA -> 2 H+ + CoA + Arachidonate | cytosol | 3.1.2.2 | - | -

Subsystem: sporopollenin precursors biosynthesis